Propanoate metabolism in Limosilactobacillus fermentum MTCC 8711
Subsystem of Lactobacillus fermentum MTCC 8711 (Tjmoutinho/Lactobacillus), a genome-scale metabolic model of Limosilactobacillus fermentum MTCC 8711. It holds 9 reactions and 13 genes.
The model file names no subsystems; reactions are grouped by the subsystem or pathway that their identifiers have in BiGG, VMH, KEGG or MetaCyc, so a group may be only a fragment of its pathway.

1. (S)-2-Methyl-3-oxopropanoyl-CoA:pyruvate carboxyltransferase, EC 2.1.3.1
   Pyruvate + D-methylmalonyl-CoA <-> Oxaloacetate + Propionyl-CoA  (cytosol)
   Genes: 1366052_._3_._peg_._2050

2. Malonyl-CoA:pyruvate carboxytransferase, EC 2.1.3.1
   Pyruvate + Malonyl-CoA <-> Acetyl-CoA + Oxaloacetate  (cytosol)
   Genes: 1366052_._3_._peg_._2050

3. propanoyl-CoA:phosphate propanoyltransferase, EC 2.3.1.-, 2.3.1.222, 2.3.1.8
   Phosphate + Propionyl-CoA <-> CoA + Propionyl phosphate  (cytosol)
   Genes: 1366052_._3_._peg_._866

4. ATP:propanoate phosphotransferase, EC 2.7.2.1, 2.7.2.15
   ATP + Propionate <-> ADP + Propionyl phosphate  (cytosol)
   Genes: 1366052_._3_._peg_._1105

5. 3-oxopropanoate:NADP+ oxidoreductase (CoA-malonylating), EC 1.2.1.-, 1.2.1.18, 1.2.1.75
   NADP + CoA + 3-Oxopropanoate <-> NADPH + H+ + Malonyl-CoA  (cytosol)
   Genes: 1366052_._3_._peg_._1560

6. (S)-Methylmalonyl-CoA hydrolase, EC 3.1.2.17
   H2O + D-methylmalonyl-CoA <-> CoA + H+ + Methylmalonate  (cytosol)
   Genes: 1366052_._3_._peg_._2248

7. Propane-1,3-diol:NAD+ 1-oxidoreductase, EC 1.1.1.1, 1.1.1.202
   NADH + H+ + Propanal <-> NAD + Optal  (cytosol)
   Genes: 1366052_._3_._peg_._1381

8. 2-Hydroxybutyrate:NAD+ oxidoreductase, EC 1.1.1.27
   NAD + 2-Hydroxybutyrate <-> NADH + H+ + 2-Oxobutyrate  (cytosol)
   Genes: 1366052_._3_._peg_._1149 or 1366052_._3_._peg_._1478 or 1366052_._3_._peg_._3163 or 1366052_._3_._peg_._3164 or 1366052_._3_._peg_._3180 or 1366052_._3_._peg_._692 or 1366052_._3_._peg_._834

9. propanoyl-CoA:formate C-propanoyltransferase, EC 2.3.1.-, 2.3.1.54
   CoA + 2-Oxobutyrate -> Formate + Propionyl-CoA  (cytosol)